A KEGG organism pathway
Organism: Synechococcus sp. WH 8103 (Prokaryotes > Bacteria > Cyanobacteriota > Synechococcus)
The steps and any description are KEGG's general ones. This genome's genes are matched to them by orthology.

Reaction sequence 1:
Step 1: CO2 + D-Ribulose 1,5-bisphosphate => 3-Phospho-D-glycerate. D-Ribulose 1,5-bisphosphate + CO2 + H2O <=> 2 3-Phospho-D-glycerate (R00024, EC 4.1.1.39). Catalysed by ribulose-bisphosphate carboxylase large chain: rbcL (SynWH8103_01970); ribulose-bisphosphate carboxylase small chain: rbcS (SynWH8103_01969).
Step 2: 3-Phospho-D-glycerate <=> 3-Phospho-D-glyceroyl phosphate. ATP + 3-Phospho-D-glycerate <=> ADP + 3-Phospho-D-glyceroyl phosphate (R01512, EC 2.7.2.3). Catalysed by phosphoglycerate kinase: pgk (SynWH8103_02672).
Step 3: 3-Phospho-D-glyceroyl phosphate <=> D-Glyceraldehyde 3-phosphate. D-Glyceraldehyde 3-phosphate + Orthophosphate + NAD+ <=> 3-Phospho-D-glyceroyl phosphate + NADH + H+ (R01061, EC 1.2.1.59). Catalysed by glyceraldehyde-3-phosphate dehydrogenase (NAD(P)+) (phosphorylating): gap2 (SynWH8103_00029). Alternatively: D-Glyceraldehyde 3-phosphate + Orthophosphate + NADP+ <=> 3-Phospho-D-glyceroyl phosphate + NADPH + H+ (R01063, EC 1.2.1.59). Catalysed by glyceraldehyde-3-phosphate dehydrogenase (NAD(P)+) (phosphorylating): gap2.
Step 4: D-Glyceraldehyde 3-phosphate <=> Glycerone phosphate (R01015, EC 5.3.1.1). Catalysed by triosephosphate isomerase (TIM): tpiA (SynWH8103_00935).
Step 5: D-Glyceraldehyde 3-phosphate + Glycerone phosphate <=> D-Fructose 1,6-bisphosphate. D-Fructose 1,6-bisphosphate <=> Glycerone phosphate + D-Glyceraldehyde 3-phosphate (R01068, EC 4.1.2.13). Catalysed by fructose-bisphosphate aldolase, class II: fbaA (SynWH8103_00902).
Step 6: D-Fructose 1,6-bisphosphate => D-Fructose 6-phosphate. D-Fructose 1,6-bisphosphate + H2O <=> D-Fructose 6-phosphate + Orthophosphate (R00762, EC 3.1.3.11). Catalysed by fructose-1,6-bisphosphatase II / sedoheptulose-1,7-bisphosphatase: fbp-sbp (SynWH8103_01251).
Step 7: D-Fructose 6-phosphate + D-Glyceraldehyde 3-phosphate <=> D-Erythrose 4-phosphate + D-Xylulose 5-phosphate (R01067, EC 2.2.1.1). Catalysed by transketolase: tktA (SynWH8103_00158).
Step 8: D-Erythrose 4-phosphate + Glycerone phosphate => Sedoheptulose 1,7-bisphosphate. Sedoheptulose 1,7-bisphosphate <=> Glycerone phosphate + D-Erythrose 4-phosphate (R01829, EC 4.1.2.13). Catalysed by fructose-bisphosphate aldolase, class II: fbaA.
Step 9: From the product of step 7: D-Erythrose 4-phosphate + D-Fructose 6-phosphate <=> Sedoheptulose 7-phosphate + D-Glyceraldehyde 3-phosphate. Sedoheptulose 7-phosphate + D-Glyceraldehyde 3-phosphate <=> D-Erythrose 4-phosphate + D-Fructose 6-phosphate (R08575, EC 2.2.1.2). Catalysed by transaldolase: tal (SynWH8103_02013).
Step 10: From the product of step 8: Sedoheptulose 1,7-bisphosphate => Sedoheptulose 7-phosphate. Sedoheptulose 1,7-bisphosphate + H2O <=> Sedoheptulose 7-phosphate + Orthophosphate (R01845, EC 3.1.3.11, 3.1.3.37). Catalysed by fructose-1,6-bisphosphatase II / sedoheptulose-1,7-bisphosphatase: fbp-sbp.
Step 11: Sedoheptulose 7-phosphate + D-Glyceraldehyde 3-phosphate <=> D-Ribose 5-phosphate + D-Xylulose 5-phosphate (R01641, EC 2.2.1.1). Catalysed by transketolase: tktA.
Step 12: D-Ribose 5-phosphate <=> D-Ribulose 5-phosphate (R01056, EC 5.3.1.6). Catalysed by ribose 5-phosphate isomerase A: rpiA (SynWH8103_00704).
Step 13: From the product of step 11: D-Xylulose 5-phosphate <=> D-Ribulose 5-phosphate. D-Ribulose 5-phosphate <=> D-Xylulose 5-phosphate (R01529, EC 5.1.3.1). Catalysed by ribulose-phosphate 3-epimerase: rpe (SynWH8103_01250).
Step 14: D-Ribulose 5-phosphate => D-Ribulose 1,5-bisphosphate. ATP + D-Ribulose 5-phosphate <=> ADP + D-Ribulose 1,5-bisphosphate (R01523, EC 2.7.1.19). Catalysed by phosphoribulokinase: prk (SynWH8103_00896).

Reaction sequence 2:
Step 1: beta-D-Glucose 6-phosphate => D-Glucono-1,5-lactone 6-phosphate. beta-D-Glucose 6-phosphate + NADP+ <=> D-Glucono-1,5-lactone 6-phosphate + NADPH + H+ (R02736, EC 1.1.1.363, 1.1.1.49). Catalysed by glucose-6-phosphate 1-dehydrogenase: zwf (SynWH8103_00854). Alternatively: beta-D-Glucose 6-phosphate + NAD+ <=> D-Glucono-1,5-lactone 6-phosphate + NADH + H+ (R10907, EC 1.1.1.363). Catalysed by glucose-6-phosphate 1-dehydrogenase: zwf.
Step 2: D-Glucono-1,5-lactone 6-phosphate => 6-Phospho-D-gluconate. D-Glucono-1,5-lactone 6-phosphate + H2O <=> 6-Phospho-D-gluconate (R02035, EC 3.1.1.31). Catalysed by 6-phosphogluconolactonase: pgl (SynWH8103_01255).
Step 3: 6-Phospho-D-gluconate => D-Ribulose 5-phosphate. 6-Phospho-D-gluconate + NADP+ <=> D-Ribulose 5-phosphate + CO2 + NADPH + H+ (R01528, EC 1.1.1.44). Catalysed by 6-phosphogluconate dehydrogenase: gnd (SynWH8103_01254). Alternatively: 6-Phospho-D-gluconate + NAD+ <=> D-Ribulose 5-phosphate + CO2 + NADH + H+ (R10221, EC 1.1.1.343). Catalysed by 6-phosphogluconate dehydrogenase: gnd.
Step 4: D-Ribulose 5-phosphate <=> D-Xylulose 5-phosphate. Reaction R01529 (rpe), as in step 13 of reaction sequence 1.
Step 5: From the product of step 3: D-Ribulose 5-phosphate <=> D-Ribose 5-phosphate. Reaction R01056 (rpiA), as in step 12 of reaction sequence 1.
Step 6: D-Ribose 5-phosphate + D-Xylulose 5-phosphate <=> Sedoheptulose 7-phosphate + D-Glyceraldehyde 3-phosphate. Reaction R01641 (tktA), as in step 11 of reaction sequence 1.
Step 7: Sedoheptulose 7-phosphate + D-Glyceraldehyde 3-phosphate <=> D-Erythrose 4-phosphate + D-Fructose 6-phosphate. Reaction R08575 (tal), as in step 9 of reaction sequence 1.
Step 8: D-Erythrose 4-phosphate + D-Xylulose 5-phosphate <=> D-Fructose 6-phosphate + D-Glyceraldehyde 3-phosphate. Reaction R01067 (tktA), as in step 7 of reaction sequence 1.
Step 9: D-Fructose 6-phosphate <=> alpha-D-Glucose 6-phosphate. alpha-D-Glucose 6-phosphate <=> D-Fructose 6-phosphate (R13199, EC 5.3.1.9). Catalysed by glucose-6-phosphate isomerase: SynWH8103_01393.
Step 10: alpha-D-Glucose 6-phosphate <=> beta-D-Glucose 6-phosphate (R02739, EC 5.3.1.9). Catalysed by glucose-6-phosphate isomerase: SynWH8103_01393.

Reaction sequence 3:
Step 1: Glycerone phosphate <=> D-Glyceraldehyde 3-phosphate. Reaction R01015 (tpiA), as in step 4 of reaction sequence 1.
Step 2: D-Glyceraldehyde 3-phosphate <=> 3-Phospho-D-glyceroyl phosphate. Reaction R01061 (gap2), as in step 3 of reaction sequence 1. Alternatively: Reaction R01063 (gap2), as in step 3 of reaction sequence 1.
Step 3: 3-Phospho-D-glyceroyl phosphate <=> 3-Phospho-D-glycerate. Reaction R01512 (pgk), as in step 2 of reaction sequence 1.
Step 4: 3-Phospho-D-glycerate <=> 2-Phospho-D-glycerate. 2-Phospho-D-glycerate <=> 3-Phospho-D-glycerate (R01518, EC 5.4.2.12). Catalysed by 2,3-bisphosphoglycerate-independent phosphoglycerate mutase: gpmI (SynWH8103_00598).
Step 5: 2-Phospho-D-glycerate <=> Phosphoenolpyruvate. 2-Phospho-D-glycerate <=> Phosphoenolpyruvate + H2O (R00658, EC 4.2.1.11). Catalysed by enolase 1/2/3: eno (SynWH8103_02696).
Step 6: Phosphoenolpyruvate => Pyruvate. ATP + Pyruvate <=> ADP + Phosphoenolpyruvate (R00200, EC 2.7.1.40). Catalysed by pyruvate kinase: pyk (SynWH8103_01438).

Reaction sequence 4:
Step 1: Glycine + Lipoylprotein <=> [Protein]-S8-aminomethyldihydrolipoyllysine + CO2 (R03425, EC 1.4.4.2). Catalysed by glycine cleavage system P protein (glycine dehydrogenase): gcvP (SynWH8103_02733).
Step 2: [Protein]-S8-aminomethyldihydrolipoyllysine + Tetrahydrofolate <=> Dihydrolipoylprotein + 5,10-Methylenetetrahydrofolate + Ammonia (R04125, EC 2.1.2.10). Catalysed by glycine cleavage system T protein (aminomethyltransferase): gcvT (SynWH8103_02802).
Step 3: Dihydrolipoylprotein => Lipoylprotein. Dihydrolipoylprotein + NAD+ <=> Lipoylprotein + NADH + H+ (R03815, EC 1.8.1.4). Catalysed by dihydrolipoyl dehydrogenase: lpdA (SynWH8103_01858).
Step 4: From the substrate of step 2: Glycine + Tetrahydrofolate => Ammonia + 5,10-Methylenetetrahydrofolate. Glycine + Tetrahydrofolate + NAD+ <=> 5,10-Methylenetetrahydrofolate + Ammonia + CO2 + NADH + H+ (R01221, EC 1.4.1.27). Catalysed by glycine cleavage system P protein (glycine dehydrogenase): gcvP; dihydrolipoyl dehydrogenase: lpdA; glycine cleavage system T protein (aminomethyltransferase): gcvT; glycine cleavage system H protein: gcvH (SynWH8103_02734).

Reaction sequence 5:
Step 1: Oxaloacetate + Acetyl-CoA <=> Citrate. Citrate + CoA <=> Acetyl-CoA + H2O + Oxaloacetate (R00351, EC 2.3.3.1, 2.3.3.5). Catalysed by citrate synthase: gltA (SynWH8103_02613).
Step 2: Citrate => Isocitrate. Citrate <=> cis-Aconitate + H2O (R01325, EC 4.2.1.3). Catalysed by aconitate hydratase 2 / 2-methylisocitrate dehydratase: acnB (SynWH8103_02890). Then: Isocitrate <=> cis-Aconitate + H2O (R01900, EC 4.2.1.3). Catalysed by aconitate hydratase 2 / 2-methylisocitrate dehydratase: acnB. Alternatively: Citrate <=> Isocitrate (R01324, EC 4.2.1.3). Catalysed by aconitate hydratase 2 / 2-methylisocitrate dehydratase: acnB.
Step 3: Isocitrate => 2-Oxoglutarate. Isocitrate + NADP+ <=> Oxalosuccinate + NADPH + H+ (R01899, EC 1.1.1.42). Catalysed by isocitrate dehydrogenase: icd (SynWH8103_00186). Then: Oxalosuccinate <=> 2-Oxoglutarate + CO2 (R00268, EC 1.1.1.42). Catalysed by isocitrate dehydrogenase: icd. Alternatively: Isocitrate + NADP+ <=> 2-Oxoglutarate + CO2 + NADPH + H+ (R00267, EC 1.1.1.42). Catalysed by isocitrate dehydrogenase: icd.

Reaction sequence 6:
Step 1: L-Serine => O-Acetyl-L-serine. L-Serine + Acetyl-CoA <=> O-Acetyl-L-serine + CoA (R00586, EC 2.3.1.30). Catalysed by serine O-acetyltransferase: cysE (SynWH8103_00093).
Step 2: O-Acetyl-L-serine + Hydrogen sulfide => L-Cysteine. O-Acetyl-L-serine + Hydrogen sulfide <=> L-Cysteine + Acetate (R00897, EC 2.5.1.47). Catalysed by cysteine synthase: cysK (SynWH8103_00771), cysK (SynWH8103_02553).

Reaction sequence 7 (genes listed for only part of it):
Step 1: D-Ribulose 1,5-bisphosphate => 2-Phosphoglycolate + 3-Phospho-D-glycerate. D-Ribulose 1,5-bisphosphate + Oxygen <=> 3-Phospho-D-glycerate + 2-Phosphoglycolate (R03140, EC 4.1.1.39). Catalysed by ribulose-bisphosphate carboxylase large chain: rbcL; ribulose-bisphosphate carboxylase small chain: rbcS.
Step 2: 2-Phosphoglycolate => Glycolate. Reaction R01334. No gene is listed for this step.
Step 3: Glycolate + Oxygen => Glyoxylate + Hydrogen peroxide. Reaction R00475. No gene is listed for this step.
Step 4: Hydrogen peroxide => Oxygen. Reaction R00009. No gene is listed for this step.
Step 5: From the product of step 3: Glyoxylate + L-Glutamate => 2-Oxoglutarate + Glycine. Glycine + 2-Oxoglutarate <=> Glyoxylate + L-Glutamate (R00372, EC 2.6.1.44). Catalysed by alanine-glyoxylate transaminase / serine-glyoxylate transaminase / serine-pyruvate transaminase: SynWH8103_01218.
- Alternative to step 5: Glyoxylate => Glycine. L-Alanine + Glyoxylate <=> Pyruvate + Glycine (R00369, EC 2.6.1.44). Catalysed by alanine-glyoxylate transaminase / serine-glyoxylate transaminase / serine-pyruvate transaminase: SynWH8103_01218.
Step 6: Glycine => L-Serine. 5,10-Methylenetetrahydrofolate + Glycine + H2O <=> Tetrahydrofolate + L-Serine (R00945, EC 2.1.2.1). Catalysed by glycine hydroxymethyltransferase: SynWH8103_00283.
Step 7: L-Serine + Glyoxylate <=> Hydroxypyruvate + Glycine (R00588, EC 2.6.1.45). Catalysed by alanine-glyoxylate transaminase / serine-glyoxylate transaminase / serine-pyruvate transaminase: SynWH8103_01218.
Step 8: Hydroxypyruvate => D-Glycerate. Reaction R01388 or R01392. No gene is listed for this step.
Step 9: D-Glycerate => 3-Phospho-D-glycerate. ATP + D-Glycerate <=> ADP + 3-Phospho-D-glycerate (R01514, EC 2.7.1.31). Catalysed by D-glycerate 3-kinase: SynWH8103_01344.
Step 10: From the product of step 7: Glycine => Ammonia. Reaction R01221 (gcvP, lpdA, gcvT, gcvH), as in step 4 of reaction sequence 4.

Reaction sequence 8 (genes listed for only part of it):
Step 1: Acetyl-CoA + Oxaloacetate <=> Citrate. Reaction R00351 (gltA), as in step 1 of reaction sequence 5.
Step 2: Citrate => Isocitrate. Reaction R01325 (acnB), as in step 2 of reaction sequence 5. Then: Reaction R01900 (acnB), as in step 2 of reaction sequence 5. Alternatively: Reaction R01324 (acnB), as in step 2 of reaction sequence 5.
Step 3: Isocitrate => 2-Oxoglutarate. Reaction R01899 (icd), as in step 3 of reaction sequence 5. Then: Reaction R00268 (icd), as in step 3 of reaction sequence 5. Alternatively: Reaction R00267 (icd), as in step 3 of reaction sequence 5.
Step 4: 2-Oxoglutarate + Enzyme N6-(lipoyl)lysine => [Dihydrolipoyllysine-residue succinyltransferase] S-succinyldihydrolipoyllysine. Reaction R00621 then R03316 or R01700. No gene is listed for this step.
Step 5: [Dihydrolipoyllysine-residue succinyltransferase] S-succinyldihydrolipoyllysine => Succinyl-CoA + Enzyme N6-(dihydrolipoyl)lysine. Reaction R02570. No gene is listed for this step.
Step 6: Enzyme N6-(dihydrolipoyl)lysine => Enzyme N6-(lipoyl)lysine. Enzyme N6-(dihydrolipoyl)lysine + NAD+ <=> Enzyme N6-(lipoyl)lysine + NADH + H+ (R07618, EC 1.8.1.4). Catalysed by dihydrolipoyl dehydrogenase: lpdA.
Step 7: Succinyl-CoA <=> Succinate. Reaction R00405 or R00432 or R00727 or R10343. No gene is listed for this step.
Step 8: Succinate <=> Fumarate. Quinone + Succinate <=> Hydroquinone + Fumarate (R02164, EC 1.3.5.1). Catalysed by succinate dehydrogenase flavoprotein subunit: sdhA (SynWH8103_00679); succinate dehydrogenase iron-sulfur subunit: sdhB (SynWH8103_00678); succinate dehydrogenase cytochrome b subunit: sdhC (SynWH8103_00680).
Step 9: Fumarate <=> (S)-Malate. (S)-Malate <=> Fumarate + H2O (R01082, EC 4.2.1.2). Catalysed by fumarate hydratase, class II: fumC (SynWH8103_00735).
Step 10: (S)-Malate => Oxaloacetate. (S)-Malate + Quinone <=> Oxaloacetate + Hydroquinone (R00361, EC 1.1.5.4). Catalysed by malate dehydrogenase (quinone): mqoA (SynWH8103_01933).

Further reactions:
- Acetyl-CoA => Malonyl-CoA. ATP + Acetyl-CoA + HCO3- <=> ADP + Orthophosphate + Malonyl-CoA (R00742, EC 6.4.1.2). Catalysed by acetyl-CoA carboxylase, biotin carboxylase subunit: accC (SynWH8103_00368); acetyl-CoA carboxylase carboxyl transferase subunit alpha: accA (SynWH8103_01987); acetyl-CoA carboxylase carboxyl transferase subunit beta: accD (SynWH8103_00899); acetyl-CoA carboxylase biotin carboxyl carrier protein: accB (SynWH8103_00034).
- Phosphoenolpyruvate => Oxaloacetate. Orthophosphate + Oxaloacetate <=> H2O + Phosphoenolpyruvate + CO2 (R00345, EC 4.1.1.31). Catalysed by phosphoenolpyruvate carboxylase: ppc (SynWH8103_02354).
- alpha-D-Glucose => alpha-D-Glucose 6-phosphate. ATP + alpha-D-Glucose <=> ADP + alpha-D-Glucose 6-phosphate (R01786, EC 2.7.1.2). Catalysed by glucokinase: glk (SynWH8103_01677); glucokinase: xylR (SynWH8103_01684).
- Acetate <=> Acetyl phosphate. ATP + Acetate <=> ADP + Acetyl phosphate (R00315, EC 2.7.2.1). Catalysed by acetate kinase: ackA (SynWH8103_00173).
- Acetate => Acetyl-CoA. ATP + Acetate + CoA <=> AMP + Diphosphate + Acetyl-CoA (R00235, EC 6.2.1.1). Catalysed by acetyl-CoA synthetase: acs (SynWH8103_01144).
- 10-Formyltetrahydrofolate => 5,10-Methenyltetrahydrofolate. 5,10-Methenyltetrahydrofolate + H2O <=> 10-Formyltetrahydrofolate + H+ (R01655, EC 3.5.4.9). Catalysed by methylenetetrahydrofolate dehydrogenase (NADP+) / methenyltetrahydrofolate cyclohydrolase: folD (SynWH8103_00843).
- 5,10-Methenyltetrahydrofolate => 5,10-Methylenetetrahydrofolate. 5,10-Methylenetetrahydrofolate + NADP+ <=> 5,10-Methenyltetrahydrofolate + NADPH (R01220, EC 1.5.1.5). Catalysed by methylenetetrahydrofolate dehydrogenase (NADP+) / methenyltetrahydrofolate cyclohydrolase: folD.
- 5,10-Methylenetetrahydrofolate => 5-Methyltetrahydrofolate. 5-Methyltetrahydrofolate + NAD+ <=> 5,10-Methylenetetrahydrofolate + NADH + H+ (R07168, EC 1.5.1.54). Catalysed by methylenetetrahydrofolate reductase (NADH): SynWH8103_02603.
- 2-Dehydro-3-deoxy-6-phospho-D-gluconate <=> D-Glyceraldehyde 3-phosphate + Pyruvate (R05605, EC 4.1.2.14). Catalysed by 2-dehydro-3-deoxyphosphogluconate aldolase / (4S)-4-hydroxy-2-oxoglutarate aldolase: SynWH8103_00335.
- 3-Phospho-D-glycerate => 3-Phosphonooxypyruvate. 3-Phospho-D-glycerate + NAD+ <=> 3-Phosphonooxypyruvate + NADH + H+ (R01513, EC 1.1.1.95). Catalysed by D-3-phosphoglycerate dehydrogenase / 2-oxoglutarate reductase: serA (SynWH8103_00615).
- D-Ribose 5-phosphate <=> 5-Phospho-alpha-D-ribose 1-diphosphate. ATP + D-Ribose 5-phosphate <=> AMP + 5-Phospho-alpha-D-ribose 1-diphosphate (R01049, EC 2.7.6.1). Catalysed by ribose-phosphate pyrophosphokinase: prsA (SynWH8103_01104).
- (Z)-But-2-ene-1,2,3-tricarboxylate <=> (2S,3R)-3-Hydroxybutane-1,2,3-tricarboxylate. (2S,3R)-3-Hydroxybutane-1,2,3-tricarboxylate <=> (Z)-But-2-ene-1,2,3-tricarboxylate + H2O (R04425, EC 4.2.1.99). Catalysed by aconitate hydratase 2 / 2-methylisocitrate dehydratase: acnB.
- Pyruvate => Acetyl-CoA. Pyruvate + CoA + NAD+ <=> Acetyl-CoA + CO2 + NADH + H+ (R00209, EC 1.2.1.104). Catalysed by pyruvate dehydrogenase E1 component subunit alpha: pdhA (SynWH8103_01847); pyruvate dehydrogenase E1 component subunit beta: SynWH8103_01190; dihydrolipoyl dehydrogenase: lpdA; pyruvate dehydrogenase E2 component (dihydrolipoyllysine-residue acetyltransferase): pdhC_(aceF) (SynWH8103_00769).
- 2-Oxoglutarate => Succinyl-CoA. 2-Oxoglutarate + CoA + NAD+ <=> Succinyl-CoA + CO2 + NADH + H+ (R08549, EC 1.2.1.105). Catalysed by dihydrolipoyl dehydrogenase: lpdA.
- alpha-D-Glucose 6-phosphate <=> beta-D-Fructose 6-phosphate (R02740, EC 5.3.1.9). Catalysed by glucose-6-phosphate isomerase: SynWH8103_01393.
- L-Serine => Ammonia + Pyruvate. L-Serine <=> Pyruvate + Ammonia (R00220, EC 4.3.1.19). Catalysed by threonine dehydratase: ilvA (SynWH8103_01433).

This pathway is Carbon metabolism - Synechococcus sp. WH 8103.
KEGG pathway synw01200
Class: Pathway map

Modules complete in this genome:
- Cysteine biosynthesis, serine => cysteine (M00021)
- Citrate cycle, first carbon oxidation, oxaloacetate => 2-oxoglutarate (M00010)
- Glycolysis, core module involving three-carbon compounds (M00002)
- Pentose phosphate pathway (Pentose phosphate cycle) (M00004)
- PRPP biosynthesis, ribose-5P => PRPP (M00005)
- Pentose phosphate pathway, oxidative phase, glucose-6P => ribulose-5P (M00006)
- Pentose phosphate pathway, non-oxidative phase, fructose-6P => ribose-5P (M00007)
- Glycine cleavage system (M00621)
- Pyruvate oxidation, pyruvate => acetyl-CoA (M00307)
- Reductive pentose phosphate cycle (Calvin cycle) (M00165)
